585530.3 (emmamglass/ProbioticsAndWomensHealth): Lysine degradation
Organism: Brevibacterium mcbrellneri ATCC 49030
3 reactions and 4 genes.
The model file names no subsystems; reactions are grouped by the subsystem or pathway that their identifiers have in BiGG, VMH, KEGG or MetaCyc, so a group may be only a fragment of its pathway.
The model names genes by KEGG entries, such as leb:G7066_05135. These are probably homologs, not this organism's own genes.

- L-Pipecolate + NAD <=> delta1-Piperideine-2-carboxylate + NADH + H+ in the cytosol. L-Pipecolate:NAD+ 2-oxidoreductase (EC 1.5.1.1, 1.5.1.21), encoded by leb:G7066_05135.
- NADP + L-Pipecolate <=> NADPH + H+ + delta1-Piperideine-2-carboxylate in the cytosol. L-Pipecolate:NADP+ 2-oxidoreductase (EC 1.5.1.1, 1.5.1.21), encoded by leb:G7066_05135.
- 5-Oxopentanoate + H2O + NAD <=> Glutarate + NADH + 2 H+ in the cytosol. glutarate-semialdehyde:NAD+ oxidoreductase (EC 1.2.1.20), encoded by blut:EW640_07555 or bri:FDF13_06585 or bri:FDF13_13975.

Genes: leb:G7066_05135, blut:EW640_07555, bri:FDF13_06585, bri:FDF13_13975